Coxiella burnetii RSA 493 SEED model (ModelSEED/ProjectNotebooks): Aromatic amino acid degradation
Organism: Coxiella burnetii RSA 493
3 reactions and 1 gene.

1. L-Tyrosine carboxy-lyase (rxn00529), EC 4.1.1.25
   H+ + L-Tyrosine → CO2 + Tyramine  (cytosol)
   Genes: peg.2147

2. L-Phenylalanine carboxy-lyase (rxn00497), EC 4.1.1.28
   L-Phenylalanine + H+ → CO2 + Phenethylamine  (cytosol)
   Genes: peg.2147

3. L-Tryptophan decarboxy-lyase (rxn00484), EC 4.1.1.28
   L-Tryptophan + H+ → CO2 + Tryptamine  (cytosol)
   Genes: peg.2147